Methionine and cysteine metabolism in an organism or community that the file does not name
Subsystem of Tepidimicrobiaceae_MAG_12_testmultiplegenomes (TheMEMOLab/SalmonMicrobialGenomeAtlas_SMGA), a genome-scale metabolic model of an organism or community that the file does not name. It holds 8 reactions and 7 genes.

- S-Adenosyl-L-homocysteine + H2O <=> Adenosine + L-homocysteine in the cytosol. Adenosylhomocysteinase, no gene assigned.
- 5-Methyltetrahydrofolate + L-homocysteine <=> H+ + L-methionine + 5,6,7,8-Tetrahydrofolate in the cytosol. 5-MethyltetrahydrofolateL-homocysteine S-methyltransferase, encoded by Tepidimicrobiaceae_MAG_12__testmultiplegenomes.RAST.CDS.423.
- L-Methionine Sulfoxide + Reduced thioredoxin <=> H2O + L-methionine + Oxidized thioredoxin in the cytosol. L-methionine-S-oxide reductase, reversible, encoded by Tepidimicrobiaceae_MAG_12__testmultiplegenomes.RAST.CDS.974 or Tepidimicrobiaceae_MAG_12__testmultiplegenomes.RAST.CDS.793.
- O-Acetyl-L-serine + Reduced thioredoxin + thiosulfate(2-) <=> Acetate + L-cysteine + H+ + Sulfite + Oxidized thioredoxin in the cytosol. cysteine synthase (Thiosulfate), encoded by Tepidimicrobiaceae_MAG_12__testmultiplegenomes.RAST.CDS.1216.
- 2-Oxoglutarate + L-cysteine <=> L-glutamate + 3-mercaptopyruvate in the cytosol. Cysteine Transaminase (EC 2.6.1.1, 2.6.1.3), encoded by Tepidimicrobiaceae_MAG_12__testmultiplegenomes.RAST.CDS.112 or Tepidimicrobiaceae_MAG_12__testmultiplegenomes.RAST.CDS.1331.
- L-methionine-R-sulfoxide + Reduced thioredoxin => H2O + L-methionine + Oxidized thioredoxin in the cytosol. L-methionine-R-sulfoxide reductase (EC 1.8.4.14), encoded by Tepidimicrobiaceae_MAG_12__testmultiplegenomes.RAST.CDS.793.
- Acetyl-CoA + L-serine => O-Acetyl-L-serine + CoA in the cytosol. Serine acetyltransferase (EC 2.3.1.30), encoded by Tepidimicrobiaceae_MAG_12__testmultiplegenomes.RAST.CDS.1217.
- O-Acetyl-L-serine + Hydrogen sulfide => Acetate + L-cysteine + H+ in the cytosol. cysteine synthase (EC 2.5.1.47, 2.5.1.65), encoded by Tepidimicrobiaceae_MAG_12__testmultiplegenomes.RAST.CDS.1216.